Carbon fixation in photosynthetic organisms - Neisseria meningitidis G2136 (serogroup B)
KEGG pathway nmd00710
Organism: Neisseria meningitidis G2136 (serogroup B) (Prokaryotes > Bacteria > Betaproteobacteria > Neisseria)
Derived from the reference map by orthology, which does not show that the pathway is active here.
Only part of this genome's gene assignments is listed here.
Class: Metabolism > Energy metabolism

[Reductive pentose phosphate cycle (Calvin cycle) (module M00165, partly present)]
(1) CO2 + D-Ribulose 1,5-bisphosphate => 3-Phospho-D-glycerate. Reaction R00024.
(2) 3-Phospho-D-glycerate => 3-Phospho-D-glyceroyl phosphate. Reaction R01512.
(3) 3-Phospho-D-glyceroyl phosphate => D-Glyceraldehyde 3-phosphate. Reaction R01061 or R01063.
(4) D-Glyceraldehyde 3-phosphate <=> Glycerone phosphate (R01015, EC 5.3.1.1). Catalysed by triosephosphate isomerase (TIM): tpiA (NMBG2136_0333).
(5) D-Glyceraldehyde 3-phosphate + Glycerone phosphate => D-Fructose 1,6-bisphosphate. D-Fructose 1,6-bisphosphate <=> Glycerone phosphate + D-Glyceraldehyde 3-phosphate (R01068, EC 4.1.2.13). Catalysed by fructose-bisphosphate aldolase, class II: fba (NMBG2136_0351).
(6) D-Fructose 1,6-bisphosphate => D-Fructose 6-phosphate. Reaction R00762.
(7) D-Fructose 6-phosphate + D-Glyceraldehyde 3-phosphate <=> D-Erythrose 4-phosphate + D-Xylulose 5-phosphate (R01067, EC 2.2.1.1). Catalysed by transketolase: tkt (NMBG2136_1350).
(8) D-Erythrose 4-phosphate + Glycerone phosphate => Sedoheptulose 1,7-bisphosphate. Sedoheptulose 1,7-bisphosphate <=> Glycerone phosphate + D-Erythrose 4-phosphate (R01829, EC 4.1.2.13). Catalysed by fructose-bisphosphate aldolase, class II: fba.
(9) From the product of step 7: D-Erythrose 4-phosphate + D-Fructose 6-phosphate => Sedoheptulose 7-phosphate + D-Glyceraldehyde 3-phosphate. Sedoheptulose 7-phosphate + D-Glyceraldehyde 3-phosphate <=> D-Erythrose 4-phosphate + D-Fructose 6-phosphate (R08575, EC 2.2.1.2). Catalysed by transaldolase: tal (NMBG2136_1749).
(10) From the product of step 8: Sedoheptulose 1,7-bisphosphate => Sedoheptulose 7-phosphate. Reaction R01845.
(11) Sedoheptulose 7-phosphate + D-Glyceraldehyde 3-phosphate <=> D-Ribose 5-phosphate + D-Xylulose 5-phosphate (R01641, EC 2.2.1.1). Catalysed by transketolase: tkt.
(12) D-Ribose 5-phosphate <=> D-Ribulose 5-phosphate (R01056, EC 5.3.1.6). Catalysed by ribose 5-phosphate isomerase A: rpiA (NMBG2136_1392).
(13) From the product of step 11: D-Xylulose 5-phosphate => D-Ribulose 5-phosphate. D-Ribulose 5-phosphate <=> D-Xylulose 5-phosphate (R01529, EC 5.1.3.1). Catalysed by ribulose-phosphate 3-epimerase: rpe (NMBG2136_1124).
(14) D-Ribulose 5-phosphate => D-Ribulose 1,5-bisphosphate. Reaction R01523.
